Bdellovibrio bacteriovorus HD100 SEED model (ModelSEED/ProjectNotebooks): Coenzyme A Biosynthesis
Organism: Bdellovibrio bacteriovorus HD100
9 reactions and 7 genes.

reaction | equation | compartment | EC | gene rule | PMID
rxn00912: 5,10-Methylenetetrahydrofolate:3-methyl-2-oxobutanoate | H2O + 3-Methyl-2-oxobutanoate + 5-10-Methylenetetrahydrofolate ⇌ Tetrahydrofolate + 2-Dehydropantoate | cytosol | 2.1.2.11 | peg.3263 | -
rxn00346: L-Aspartate 1-carboxy-lyase | L-Aspartate + H+ → CO2 + beta-Alanine | cytosol | 4.1.1.11 | peg.3267 | -
rxn01791: (R)-Pantoate:beta-alanine ligase (AMP-forming) | ATP + beta-Alanine + Pantoate → PPi + AMP + PAN | cytosol | 6.3.2.1 | peg.3264 | -
rxn12510: ATP:pantothenate 4'-phosphotransferase | ATP + PAN ⇌ ADP + 4-phosphopantothenate | cytosol | 2.7.1.33 | peg.3266 | -
rxn12512: (R)-4'-Phosphopantothenate:L-cysteine ligase | ATP + L-Cysteine + 4-phosphopantothenate → PPi + AMP + (R)-4'-Phosphopantothenoyl-L-cysteine | cytosol | 6.3.2.5 | peg.3265 | -
rxn02341: N-[(R)-4'-Phosphopantothenoyl]-L-cysteine carboxy-lyase | H+ + (R)-4'-Phosphopantothenoyl-L-cysteine → CO2 + Phosphopantetheine | cytosol | 4.1.1.36 | peg.3265 | -
rxn02175: ATP:pantetheine-4'-phosphate adenylyltransferase | ATP + Phosphopantetheine ⇌ PPi + Dephospho-CoA | cytosol | 2.7.7.3 | peg.564 | -
rxn00100: ATP:dephospho-CoA 3'-phosphotransferase | ATP + Dephospho-CoA → ADP + CoA | cytosol | 2.7.1.24 | peg.2885 | -
rxn09177: phosphopantothenate-cysteine ligase | CTP + L-Cysteine + 4-phosphopantothenate → PPi + CMP + (R)-4'-Phosphopantothenoyl-L-cysteine | cytosol | 6.3.2.5 | peg.3265 | -

Genes: peg.3264, peg.3266, peg.3263, peg.2885, peg.3265, peg.564, peg.3267